A KEGG organism pathway
Organism: Actimicrobium sp. CCC2.4 (Prokaryotes > Bacteria > Betaproteobacteria > Actimicrobium) (part 6 of 7)
Projected from a reference pathway through KEGG orthologs, so not all of it need apply to this organism.

[Further reactions]
L-Cysteine + [Enzyme]-cysteine <=> [Enzyme]-S-sulfanylcysteine. [Enzyme]-cysteine + L-Cysteine <=> [Enzyme]-S-sulfanylcysteine + L-Alanine (R07460, EC 2.8.1.7). Catalysed by cysteine desulfurase: RHM62_10575.
Methylglyoxal <=> Hydroxyacetone. Methylglyoxal + NADPH + H+ <=> Hydroxyacetone + NADP+ (R02528, EC 1.1.1.-). Catalysed by NADP-dependent alcohol dehydrogenase: RHM62_11080.
Phosphoenolpyruvate <=> Pyruvate. Nucleoside triphosphate + Pyruvate <=> NDP + Phosphoenolpyruvate (R02320, EC 2.7.1.40). Catalysed by pyruvate kinase: pyk.
Oxaloacetate <=> L-Aspartate. L-Aspartate + H2O + Oxygen <=> Oxaloacetate + Ammonia + Hydrogen peroxide (R00357, EC 1.4.3.16). Catalysed by L-aspartate oxidase: nadB.
2-Oxoglutarate <=> Succinyl-CoA. 2-Oxoglutarate + CoA + NAD+ <=> Succinyl-CoA + CO2 + NADH + H+ (R08549, EC 1.2.1.105). Catalysed by 2-oxoglutarate dehydrogenase E1 component: RHM62_15450; dihydrolipoyl dehydrogenase: RHM62_01465, lpdA; 2-oxoglutarate dehydrogenase E2 component (dihydrolipoamide succinyltransferase): odhB.
2-Methylpropanoyl-CoA <=> 2-Methylprop-2-enoyl-CoA. 2-Methylpropanoyl-CoA + Acceptor <=> 2-Methylprop-2-enoyl-CoA + Reduced acceptor (R02661, EC 1.3.8.1, 1.3.8.7). Catalysed by butyryl-CoA dehydrogenase: RHM62_01090; acyl-CoA dehydrogenase: RHM62_10920, RHM62_11030.
2-Methylprop-2-enoyl-CoA <=> (S)-3-Hydroxyisobutyryl-CoA. 2-Methylprop-2-enoyl-CoA + H2O <=> (S)-3-Hydroxyisobutyryl-CoA (R04224, EC 4.2.1.17). Catalysed by enoyl-CoA hydratase: RHM62_00030.
(S)-Methylmalonate semialdehyde <=> Propanoyl-CoA. (S)-Methylmalonate semialdehyde + CoA + NAD+ <=> Propanoyl-CoA + CO2 + NADH + H+ (R00935, EC 1.2.1.27). Catalysed by malonate-semialdehyde dehydrogenase (acetylating) / methylmalonate-semialdehyde dehydrogenase: RHM62_01690.
(S)-Methylmalonate semialdehyde <=> L-3-Aminoisobutanoate. L-Alanine + (S)-Methylmalonate semialdehyde <=> Pyruvate + L-3-Aminoisobutanoate (R04187, EC 2.6.1.18). Catalysed by beta-alanine--pyruvate transaminase: RHM62_07085.
(9Z,12Z,15Z)-Octadecatrienoic acid <=> Phosphatidylcholine. Phosphatidylcholine + H2O <=> 1-Acyl-sn-glycero-3-phosphocholine + (9Z,12Z,15Z)-Octadecatrienoic acid (R07859, EC 3.1.1.4). Catalysed by phospholipase A1/A2: RHM62_16230.
(9Z,12Z,15Z)-Octadecatrienoic acid <=> Phosphatidylcholine. Phosphatidylcholine + H2O <=> 2-Acyl-sn-glycero-3-phosphocholine + (9Z,12Z,15Z)-Octadecatrienoic acid (R07860, EC 3.1.1.32). Catalysed by phospholipase A1/A2: RHM62_16230.
D-Phenylalanine <=> Phenylpyruvate. D-Phenylalanine + H2O + Quinone <=> Phenylpyruvate + Ammonia + Hydroquinone (R01374, EC 1.4.5.1). Catalysed by D-amino-acid dehydrogenase: RHM62_05540, RHM62_10865.
Phenylpyruvate <=> 2-Hydroxyphenylacetate. Phenylpyruvate + Oxygen <=> 2-Hydroxyphenylacetate + CO2 (R01372, EC 1.13.11.27). Catalysed by 4-hydroxyphenylpyruvate dioxygenase: hppD.
D-Phenylalanine <=> Phenylpyruvate. D-Phenylalanine + 2-Oxoglutarate <=> Phenylpyruvate + D-Glutamate (R01582, EC 2.6.1.21). Catalysed by D-alanine transaminase: RHM62_02840.
2-Phenylacetamide <=> Phenylacetic acid. 2-Phenylacetamide + H2O <=> Phenylacetic acid + Ammonia (R02540, EC 3.5.1.4). Catalysed by amidase: RHM62_04690, RHM62_04805, RHM62_18355.
3-Fumarylpyruvate <=> Fumarate + Pyruvate. 3-Fumarylpyruvate + H2O <=> Fumarate + Pyruvate (R01085, EC 3.7.1.20). Catalysed by fumarylpyruvate hydrolase: RHM62_17285.
L-Phenylalanine <=> 2-Phenylacetamide. L-Phenylalanine + Oxygen <=> 2-Phenylacetamide + CO2 (R00698, EC 1.11.1.21). Catalysed by catalase-peroxidase: katG (RHM62_10665).
L-Phenylalanine <=> Phenethylamine. L-Phenylalanine <=> Phenethylamine + CO2 (R00699, EC 4.1.1.28). Catalysed by aromatic-L-amino-acid/L-tryptophan decarboxylase: RHM62_11620.
L-Phenylalanine <=> L-Tyrosine. Tetrahydrobiopterin + L-Phenylalanine + Oxygen <=> Dihydrobiopterin + L-Tyrosine + H2O (R01795, EC 1.14.16.1). Catalysed by phenylalanine-4-hydroxylase: phhA (RHM62_03255).
4-Coumaryl alcohol <=> p-Hydroxyphenyl lignin (R04007, EC 1.11.1.21). Catalysed by catalase-peroxidase: katG.
Coniferyl alcohol <=> Guaiacyl lignin (R02596, EC 1.11.1.21). Catalysed by catalase-peroxidase: katG.
Sinapyl alcohol <=> Syringyl lignin (R03919, EC 1.11.1.21). Catalysed by catalase-peroxidase: katG.
Itaconate <=> Itaconyl-CoA. ATP + Itaconate + CoA <=> ADP + Orthophosphate + Itaconyl-CoA (R02404, EC 6.2.1.5). Catalysed by succinyl-CoA synthetase alpha subunit: sucD; succinyl-CoA synthetase beta subunit: sucC.
GTP <=> Guanosine 3'-diphosphate 5'-triphosphate. ATP + GTP <=> AMP + Guanosine 3'-diphosphate 5'-triphosphate (R00429, EC 2.7.6.5). Catalysed by GTP pyrophosphokinase: RHM62_08400; GTP diphosphokinase / guanosine-3',5'-bis(diphosphate) 3'-diphosphatase: RHM62_14655.
Guanosine 3'-diphosphate 5'-triphosphate <=> Guanosine 3',5'-bis(diphosphate). Guanosine 3'-diphosphate 5'-triphosphate + H2O <=> Guanosine 3',5'-bis(diphosphate) + Orthophosphate (R03409, EC 3.6.1.11, 3.6.1.40). Catalysed by exopolyphosphatase / guanosine-5'-triphosphate,3'-diphosphate pyrophosphatase: RHM62_06380.
Guanosine 3',5'-bis(diphosphate) <=> GDP. Guanosine 3',5'-bis(diphosphate) + H2O <=> GDP + Diphosphate (R00336, EC 3.1.7.2). Catalysed by GTP diphosphokinase / guanosine-3',5'-bis(diphosphate) 3'-diphosphatase: RHM62_14655.
GDP <=> GTP. GTP + Pyruvate <=> GDP + Phosphoenolpyruvate (R00430, EC 2.7.1.40). Catalysed by pyruvate kinase: pyk.
Xanthosine 5'-phosphate <=> Xanthosine. Xanthosine 5'-phosphate + H2O <=> Xanthosine + Orthophosphate (R02719, EC 3.1.3.5). Catalysed by 5'-nucleotidase: RHM62_17870; 5'/3'-nucleotidase: surE.
Xanthosine <=> Xanthine. Xanthosine + Orthophosphate <=> Xanthine + alpha-D-Ribose 1-phosphate (R02297, EC 2.4.2.1). Catalysed by purine/pyrimidine-nucleoside phosphorylase: RHM62_17050.
dGTP <=> dGMP. dGTP + H2O <=> dGMP + Diphosphate (R01855, EC 3.6.1.-). Catalysed by XTP/dITP diphosphohydrolase: rdgB (RHM62_14620).
dGTP <=> Deoxyguanosine. dGTP + H2O <=> Deoxyguanosine + Triphosphate (R01856, EC 3.1.5.1). Catalysed by dGTPase: RHM62_00445.
Deoxyguanosine <=> dGMP. dGMP + H2O <=> Deoxyguanosine + Orthophosphate (R01968, EC 3.1.3.5). Catalysed by 5'-nucleotidase: RHM62_17870; 5'/3'-nucleotidase: surE.
Dihydrofolate <=> Folate. Dihydrofolate + NAD+ <=> Folate + NADH + H+ (R02235, EC 1.5.1.3). Catalysed by dihydrofolate reductase: RHM62_07235.
Folate <=> Tetrahydrofolate. Tetrahydrofolate + 2 NAD+ <=> Folate + 2 NADH + 2 H+ (R00937, EC 1.5.1.3). Catalysed by dihydrofolate reductase: RHM62_07235.
Tetrahydrofolate <=> 10-Formyltetrahydrofolate. 10-Formyltetrahydrofolate + H2O <=> Formate + Tetrahydrofolate (R00944, EC 3.5.1.10). Catalysed by formyltetrahydrofolate deformylase: purU (RHM62_13050).
Folinic acid <=> 5,10-Methenyltetrahydrofolate. ATP + Folinic acid + H+ <=> ADP + Orthophosphate + 5,10-Methenyltetrahydrofolate (R02301, EC 6.3.3.2). Catalysed by 5-formyltetrahydrofolate cyclo-ligase: RHM62_03215.
Tetrahydrofolate <=> 10-Formyltetrahydrofolate. L-Methionyl-tRNA + 10-Formyltetrahydrofolate <=> Tetrahydrofolate + N-Formylmethionyl-tRNA (R03940, EC 2.1.2.9). Catalysed by methionyl-tRNA formyltransferase: fmt (RHM62_01975), RHM62_10360.
Tetrahydrofolate <=> 5,10-Methenyltetrahydrofolate. 5'-Phosphoribosylglycinamide + 5,10-Methenyltetrahydrofolate + H2O <=> 5'-Phosphoribosyl-N-formylglycinamide + Tetrahydrofolate (R04326, EC 2.1.2.2). Catalysed by phosphoribosylglycinamide formyltransferase 1: purN.
Folate <=> Tetrahydrofolate. Tetrahydrofolate + 2 NADP+ <=> Folate + 2 NADPH + 2 H+ (R00940, EC 1.5.1.3). Catalysed by dihydrofolate reductase: RHM62_07235.
Dihydrofolate <=> Folate. Dihydrofolate + NADP+ <=> Folate + NADPH + H+ (R02236, EC 1.5.1.3). Catalysed by dihydrofolate reductase: RHM62_07235.
L-Methionine <=> Methanethiol. O-Acetyl-L-homoserine + Methanethiol <=> L-Methionine + Acetate (R00651, EC 2.5.1.49). Catalysed by O-acetylhomoserine (thiol)-lyase: RHM62_08160, RHM62_13295, RHM62_14715.
Thiosulfate <=> Sulfite. Thiosulfate + Cyanide ion <=> Sulfite + Thiocyanate (R01931, EC 2.8.1.1). Catalysed by thiosulfate/3-mercaptopyruvate sulfurtransferase: RHM62_05195.
P1,P4-Bis(5'-adenosyl)tetraphosphate <=> ADP. P1,P4-Bis(5'-adenosyl)tetraphosphate + H2O <=> 2 ADP (R00125, EC 3.6.1.41). Catalysed by bis(5'-nucleosyl)-tetraphosphatase (symmetrical): RHM62_05000.
AMP <=> Adenine. AMP + H2O <=> Adenine + D-Ribose 5-phosphate (R00182, EC 3.2.2.4). Catalysed by pyrimidine/purine-5'-nucleotide nucleosidase: ppnN (RHM62_17680).
AMP <=> Adenosine. ATP + Adenosine <=> ADP + AMP (R00185, EC 2.7.1.20). Catalysed by adenosine kinase: RHM62_04595.
Adenosine <=> Adenine. Adenosine + Orthophosphate <=> Adenine + alpha-D-Ribose 1-phosphate (R01561, EC 2.4.2.1). Catalysed by purine-nucleoside/S-methyl-5'-thioadenosine phosphorylase / adenosine deaminase: pgeF; purine/pyrimidine-nucleoside phosphorylase: RHM62_17050.
dATP <=> dADP. dATP + Pyruvate <=> dADP + Phosphoenolpyruvate (R01138, EC 2.7.1.40). Catalysed by pyruvate kinase: pyk.
dADP <=> dAMP. ATP + dAMP <=> ADP + dADP (R01547, EC 2.7.4.3). Catalysed by adenylate kinase: adk.
dAMP <=> Deoxyadenosine. dAMP + H2O <=> Deoxyadenosine + Orthophosphate (R02088, EC 3.1.3.5). Catalysed by 5'-nucleotidase: RHM62_17870; 5'/3'-nucleotidase: surE.
Cob(I)yrinate a,c diamide <=> Adenosyl cobyrinate a,c diamide. Cob(I)yrinate a,c diamide + ATP <=> Adenosyl cobyrinate a,c diamide + Triphosphate (R05220, EC 2.5.1.17). Catalysed by cob(I)alamin adenosyltransferase: RHM62_05225; cob(I)alamin adenosyltransferase: cobO.
Hypoxanthine <=> Adenine. Adenine + H2O <=> Hypoxanthine + Ammonia (R01244, EC 3.5.4.2). Catalysed by adenine deaminase: RHM62_08430.
Dimethylallyl diphosphate <=> tRNA containing 6-isopentenyladenosine. Dimethylallyl diphosphate + tRNA adenine <=> Diphosphate + tRNA containing 6-isopentenyladenosine (R01122, EC 2.5.1.75). Catalysed by tRNA dimethylallyltransferase: miaA (RHM62_18840).
3-Methyl-2-oxobutanoic acid <=> L-Valine. L-Valine + Pyruvate <=> 3-Methyl-2-oxobutanoic acid + L-Alanine (R01215, EC 2.6.1.66). Catalysed by alanine-synthesizing transaminase: RHM62_10390.
D-Fructose 1-phosphate <=> Glycerone phosphate. D-Fructose 1-phosphate <=> Glycerone phosphate + D-Glyceraldehyde (R02568, EC 4.1.2.13). Catalysed by fructose-bisphosphate aldolase, class II: fba.
D-Mannose <=> D-Mannose 6-phosphate. Protein N(pi)-phospho-L-histidine + D-Mannose <=> Protein histidine + D-Mannose 6-phosphate (R02630, EC 2.7.1.191). Catalysed by mannose PTS system EIIA component: RHM62_02560.
beta-D-Glucose <=> beta-D-Glucose 6-phosphate. ATP + beta-D-Glucose <=> ADP + beta-D-Glucose 6-phosphate (R01600, EC 2.7.1.2). Catalysed by glucokinase: RHM62_01235.
CTP <=> CMP. CTP + H2O <=> CMP + Diphosphate (R00515, EC 3.6.1.-). Catalysed by nucleoside triphosphate pyrophosphatase: RHM62_05685.
CMP <=> Cytosine. CMP + H2O <=> Cytosine + D-Ribose 5-phosphate (R00510, EC 3.2.2.10). Catalysed by pyrimidine/purine-5'-nucleotide nucleosidase: ppnN.
CMP <=> Cytidine. CMP + H2O <=> Cytidine + Orthophosphate (R00511, EC 3.1.3.5). Catalysed by 5'-nucleotidase: RHM62_17870; 5'/3'-nucleotidase: surE.
Uracil <=> Cytosine. Cytosine + H2O <=> Uracil + Ammonia (R00974, EC 3.5.4.1). Catalysed by cytosine/creatinine deaminase: RHM62_07750.
Cytidine <=> Cytosine. Cytidine + Orthophosphate <=> Cytosine + alpha-D-Ribose 1-phosphate (R02296, EC 2.4.2.2). Catalysed by purine/pyrimidine-nucleoside phosphorylase: RHM62_17050.
CDP <=> CMP. ATP + CMP <=> ADP + CDP (R00512, EC 2.7.4.25). Catalysed by CMP/dCMP kinase: cmk (RHM62_17580).
dCTP <=> dUTP. dCTP + H2O <=> dUTP + Ammonia (R02325, EC 3.5.4.13). Catalysed by dCTP deaminase: dcd (RHM62_07215).
dUDP <=> dUMP. ATP + dUMP <=> ADP + dUDP (R02098, EC 2.7.4.9). Catalysed by dTMP kinase: tmk.
D-Lysine <=> 6-Amino-2-oxohexanoate. D-Lysine + 2-Oxo acid <=> 6-Amino-2-oxohexanoate + D-Amino acid (R02851, EC 2.6.1.21). Catalysed by D-alanine transaminase: RHM62_02840.
L-Pipecolate <=> Delta1-Piperideine-2-carboxylate. L-Pipecolate + NAD+ <=> Delta1-Piperideine-2-carboxylate + NADH + H+ (R02201, EC 1.5.1.1). Catalysed by 1-piperideine-2-carboxylate/1-pyrroline-2-carboxylate reductase [NAD(P)H]: RHM62_06685.
L-Serine <=> 5,10-Methylenetetrahydromethanopterin. L-Serine + 5,6,7,8-Tetrahydromethanopterin <=> 5,10-Methylenetetrahydromethanopterin + Glycine + H2O (R09099, EC 2.1.2.1). Catalysed by glycine hydroxymethyltransferase: glyA.
D-Glycerate <=> 2-Hydroxy-3-oxopropanoate. D-Glycerate + NAD+ <=> 2-Hydroxy-3-oxopropanoate + NADH + H+ (R01745, EC 1.1.1.60). Catalysed by 2-hydroxy-3-oxopropionate reductase: RHM62_03865.
D-Glycerate <=> 2-Hydroxy-3-oxopropanoate. D-Glycerate + NADP+ <=> 2-Hydroxy-3-oxopropanoate + NADPH + H+ (R01747, EC 1.1.1.60). Catalysed by 2-hydroxy-3-oxopropionate reductase: RHM62_03865.
N-Acetyl-D-glucosamine <=> N-Acetyl-alpha-D-glucosamine 1-phosphate. N-Acetyl-D-glucosamine + ATP <=> N-Acetyl-alpha-D-glucosamine 1-phosphate + ADP (R08968, EC 2.7.1.162, 2.7.1.-). Catalysed by N-acetylmuramate 1-kinase: RHM62_05360.
Chitobiose <=> N-Acetyl-D-glucosamine. Chitobiose + H2O <=> 2 N-Acetyl-D-glucosamine (R00022, EC 3.2.1.52). Catalysed by beta-N-acetylhexosaminidase: nagZ (RHM62_08685).
Uroporphyrinogen I <=> Coproporphyrinogen I. Uroporphyrinogen I <=> Coproporphyrinogen I + 4 CO2 (R04972, EC 4.1.1.37). Catalysed by uroporphyrinogen decarboxylase: hemE.
Protoporphyrin <=> Magnesium protoporphyrin. ATP + Protoporphyrin + Magnesium cation + H2O <=> ADP + Orthophosphate + Magnesium protoporphyrin + 2 H+ (R03877, EC 6.6.1.1). Catalysed by magnesium chelatase subunit D: RHM62_08795.
Heme <=> Heme O. Heme + H2O + trans,trans-Farnesyl diphosphate <=> Heme O + Diphosphate (R07411, EC 2.5.1.141). Catalysed by heme o synthase: cyoE (RHM62_03435).
Heme O <=> Heme A. Heme O + H2O + 2 Acceptor <=> Heme A + 2 Reduced acceptor (R07412, EC 1.17.99.9). Catalysed by heme a synthase: RHM62_03430.
L-Proline <=> 1-Pyrroline-2-carboxylate. L-Proline + NAD+ <=> 1-Pyrroline-2-carboxylate + NADH + H+ (R01246, EC 1.5.1.1). Catalysed by 1-piperideine-2-carboxylate/1-pyrroline-2-carboxylate reductase [NAD(P)H]: RHM62_06685.
L-Proline <=> 1-Pyrroline-2-carboxylate. L-Proline + NADP+ <=> 1-Pyrroline-2-carboxylate + NADPH + H+ (R01249, EC 1.5.1.1). Catalysed by 1-piperideine-2-carboxylate/1-pyrroline-2-carboxylate reductase [NAD(P)H]: RHM62_06685.
Hydroxyproline <=> L-1-Pyrroline-3-hydroxy-5-carboxylate. Hydroxyproline + NAD+ <=> L-1-Pyrroline-3-hydroxy-5-carboxylate + NADH + H+ (R03291, EC 1.5.1.2). Catalysed by pyrroline-5-carboxylate reductase: proC.
Hydroxyproline <=> L-1-Pyrroline-3-hydroxy-5-carboxylate. Hydroxyproline + NADP+ <=> L-1-Pyrroline-3-hydroxy-5-carboxylate + NADPH + H+ (R03293, EC 1.5.1.2). Catalysed by pyrroline-5-carboxylate reductase: proC.
alpha-D-Ribose 1-phosphate <=> D-Ribose 5-phosphate (R01057, EC 5.4.2.2). Catalysed by phosphomannomutase / phosphoglucomutase: RHM62_05005.
UMP <=> UTP. UTP + H2O <=> UMP + Diphosphate (R00662, EC 3.6.1.-). Catalysed by nucleoside triphosphate pyrophosphatase: RHM62_05685; UTP pyrophosphatase: RHM62_12510.
UMP <=> Uridine. UMP + H2O <=> Uridine + Orthophosphate (R00963, EC 3.1.3.5). Catalysed by 5'-nucleotidase: RHM62_17870; 5'/3'-nucleotidase: surE.
UMP <=> Uracil. UMP + Diphosphate <=> Uracil + 5-Phospho-alpha-D-ribose 1-diphosphate (R00966, EC 2.4.2.9). Catalysed by uracil phosphoribosyltransferase: upp (RHM62_14920); pyrimidine operon attenuation protein / uracil phosphoribosyltransferase: pyrR (RHM62_04980).
UMP <=> Uracil. UMP + H2O <=> Uracil + D-Ribose 5-phosphate (R12955, EC 3.2.2.10). Catalysed by pyrimidine/purine-5'-nucleotide nucleosidase: ppnN.
Riboflavin <=> FMN. FMN + H2O <=> Riboflavin + Orthophosphate (R00548, EC 3.1.3.102). Catalysed by FMN hydrolase / 5-amino-6-(5-phospho-D-ribitylamino)uracil phosphatase: RHM62_18155.
Thiamin diphosphate <=> Thiamin monophosphate. Thiamin diphosphate + H2O <=> Thiamin monophosphate + Orthophosphate (R00615, EC 3.6.1.-). Catalysed by ribosome biogenesis GTPase / thiamine phosphate phosphatase: rsgA.
Thiamin diphosphate <=> Thiamin triphosphate. Thiamin diphosphate + ADP <=> Thiamin triphosphate + AMP (R11319, EC 2.7.4.3). Catalysed by adenylate kinase: adk.
Inositol 1-phosphate <=> myo-Inositol. Inositol 1-phosphate + H2O <=> myo-Inositol + Orthophosphate (R01185, EC 3.1.3.25). Catalysed by myo-inositol-1(or 4)-monophosphatase: RHM62_11885.
Menaquinone <=> Menaquinol. Menaquinone + H+ + NADH <=> Menaquinol + NAD+ (R02964, EC 1.6.5.2). Catalysed by NAD(P)H dehydrogenase (quinone): wrbA (RHM62_14730).
2-Polyprenyl-6-methoxyphenol <=> 2-Polyprenyl-6-methoxy-1,4-benzoquinone. 2-Polyprenyl-6-methoxyphenol + Oxygen <=> 2-Polyprenyl-6-methoxy-1,4-benzoquinone + H2O (R08773, EC 1.14.13.-). Catalysed by 2-octaprenyl-6-methoxyphenol hydroxylase: RHM62_05345.
2-Polyprenyl-6-methoxy-1,4-benzoquinone <=> 2-Polyprenyl-3-methyl-6-methoxy-1,4-benzoquinone. 2-Polyprenyl-6-methoxy-1,4-benzoquinone + S-Adenosyl-L-methionine <=> 2-Polyprenyl-3-methyl-6-methoxy-1,4-benzoquinone + S-Adenosyl-L-homocysteine (R08774). Catalysed by demethylmenaquinone methyltransferase / 2-methoxy-6-polyprenyl-1,4-benzoquinol methylase: ubiE.
2-Polyprenyl-3-methyl-6-methoxy-1,4-benzoquinone <=> 2-Polyprenyl-3-methyl-5-hydroxy-6-methoxy-1,4-benzoquinone. 2-Polyprenyl-3-methyl-6-methoxy-1,4-benzoquinone + Reduced acceptor + Oxygen <=> 2-Polyprenyl-3-methyl-5-hydroxy-6-methoxy-1,4-benzoquinone + Acceptor + H2O (R08775, EC 1.14.13.-). Catalysed by 3-demethoxyubiquinol 3-hydroxylase: coq7.
Links Ubiquinol and Ubiquinone. 2 Ubiquinol + Oxygen + 8 H+ <=> 2 Ubiquinone + 2 H2O + 8 H+ (R11335, EC 7.1.1.3). Catalysed by cytochrome o ubiquinol oxidase subunit II: cyoA (RHM62_15585); cytochrome o ubiquinol oxidase subunit I: cyoB (RHM62_15580).
meso-2,6-Diaminoheptanedioate <=> UDP-N-acetylmuramoyl-L-alanyl-gamma-D-glutamyl-meso-2,6-diaminopimelate. ATP + UDP-N-acetylmuramoyl-L-alanyl-D-glutamate + meso-2,6-Diaminoheptanedioate <=> ADP + Orthophosphate + UDP-N-acetylmuramoyl-L-alanyl-gamma-D-glutamyl-meso-2,6-diaminopimelate (R02788, EC 6.3.2.13). Catalysed by UDP-N-acetylmuramoyl-L-alanyl-D-glutamate--2,6-diaminopimelate ligase: RHM62_04310.
UDP-N-acetylmuramoyl-L-alanyl-gamma-D-glutamyl-meso-2,6-diaminopimelate <=> UDP-N-acetylmuramoyl-L-alanyl-D-glutamyl-6-carboxy-L-lysyl-D-alanyl-D-alanine. ATP + UDP-N-acetylmuramoyl-L-alanyl-gamma-D-glutamyl-meso-2,6-diaminopimelate + D-Alanyl-D-alanine <=> ADP + Orthophosphate + UDP-N-acetylmuramoyl-L-alanyl-D-glutamyl-6-carboxy-L-lysyl-D-alanyl-D-alanine (R04617, EC 6.3.2.10). Catalysed by UDP-N-acetylmuramoyl-tripeptide--D-alanyl-D-alanine ligase: murF (RHM62_04315).
UDP-N-acetylmuramoyl-L-alanyl-D-glutamyl-6-carboxy-L-lysyl-D-alanyl-D-alanine <=> Undecaprenyl-diphospho-N-acetylmuramoyl-L-alanyl-D-glutamyl-meso-2,6-diaminopimeloyl-D-alanyl-D-alanine. UDP-N-acetylmuramoyl-L-alanyl-D-glutamyl-6-carboxy-L-lysyl-D-alanyl-D-alanine + di-trans,poly-cis-Undecaprenyl phosphate <=> UMP + Undecaprenyl-diphospho-N-acetylmuramoyl-L-alanyl-D-glutamyl-meso-2,6-diaminopimeloyl-D-alanyl-D-alanine (R05630, EC 2.7.8.13). Catalysed by phospho-N-acetylmuramoyl-pentapeptide-transferase: mraY (RHM62_04320).
Undecaprenyl-diphospho-N-acetylmuramoyl-L-alanyl-D-glutamyl-meso-2,6-diaminopimeloyl-D-alanyl-D-alanine <=> Undecaprenyl-diphospho-N-acetylmuramoyl-(N-acetylglucosamine)-L-alanyl-D-glutamyl-meso-2,6-diaminopimeloyl-D-alanyl-D-alanine. Undecaprenyl-diphospho-N-acetylmuramoyl-L-alanyl-D-glutamyl-meso-2,6-diaminopimeloyl-D-alanyl-D-alanine + UDP-N-acetyl-alpha-D-glucosamine <=> Undecaprenyl-diphospho-N-acetylmuramoyl-(N-acetylglucosamine)-L-alanyl-D-glutamyl-meso-2,6-diaminopimeloyl-D-alanyl-D-alanine + UDP (R05032, EC 2.4.1.227). Catalysed by UDP-N-acetylglucosamine--N-acetylmuramyl-(pentapeptide) pyrophosphoryl-undecaprenol N-acetylglucosamine transferase: murG (RHM62_04335).
Sucrose <=> D-Glucose + D-Fructose. Sucrose + H2O <=> D-Fructose + D-Glucose (R00801, EC 3.2.1.20). Catalysed by alpha-glucosidase: RHM62_01195.
Cellulose <=> Cellodextrin. Cellulose + H2O <=> Cellulose + Cellodextrin (R11307, EC 3.2.1.4). Catalysed by endoglucanase: RHM62_02365.
Cellodextrin <=> Cellobiose (R11308, EC 3.2.1.4). Catalysed by endoglucanase: RHM62_02365.
(Indol-3-yl)acetamide <=> Indole-3-acetate. (Indol-3-yl)acetamide + H2O <=> Indole-3-acetate + Ammonia (R03096, EC 3.5.1.4). Catalysed by amidase: RHM62_04690, RHM62_04805, RHM62_18355.
L-Formylkynurenine <=> Formylanthranilate. L-Formylkynurenine + H2O <=> Formylanthranilate + L-Alanine (R03936, EC 3.7.1.3). Catalysed by kynureninase: kynU.
Formylanthranilate <=> Anthranilate. Formylanthranilate + H2O <=> Formate + Anthranilate (R00988, EC 3.5.1.9). Catalysed by arylformamidase: kynB.
Anthranilate <=> L-Kynurenine. L-Kynurenine + H2O <=> Anthranilate + L-Alanine (R00987, EC 3.7.1.3). Catalysed by kynureninase: kynU.
3-Hydroxyanthranilate <=> Cinnavalininate. 2 3-Hydroxyanthranilate + 4 Oxygen <=> Cinnavalininate + 2 Superoxide + 2 Hydrogen peroxide + 2 H+ (R02670, EC 1.11.1.21, 1.11.1.6). Catalysed by catalase: RHM62_02715, RHM62_07310; catalase-peroxidase: katG.
Nicotinate D-ribonucleotide <=> Nicotinate. Nicotinate D-ribonucleotide + Diphosphate + ADP + Orthophosphate <=> Nicotinate + 5-Phospho-alpha-D-ribose 1-diphosphate + ATP + H2O + H+ (R01724, EC 6.3.4.21). Catalysed by nicotinate phosphoribosyltransferase: pncB (RHM62_06695).
Nicotinate D-ribonucleotide <=> Nicotinate D-ribonucleoside. Nicotinate D-ribonucleotide + H2O <=> Nicotinate D-ribonucleoside + Orthophosphate (R03346, EC 3.1.3.5). Catalysed by 5'-nucleotidase: RHM62_17870; 5'/3'-nucleotidase: surE.
NAD+ <=> NADP+. ATP + NAD+ <=> ADP + NADP+ (R00104, EC 2.7.1.23). Catalysed by NAD+ kinase: RHM62_18150.
NAD+ <=> NADP+. NADPH + NAD+ + H+ <=> NADP+ + NADH + H+ (R13176, EC 7.1.1.1). Catalysed by proton-translocating NAD(P)+ transhydrogenase subunit alpha: RHM62_05330, RHM62_05335; proton-translocating NAD(P)+ transhydrogenase subunit beta: RHM62_05340.
dGDP <=> dGTP. dGTP + Pyruvate <=> dGDP + Phosphoenolpyruvate (R01858, EC 2.7.1.40). Catalysed by pyruvate kinase: pyk.
dGDP <=> dGMP. ATP + dGMP <=> ADP + dGDP (R02090, EC 2.7.4.8). Catalysed by guanylate kinase: gmk.
dCDP <=> dCMP. ATP + dCMP <=> ADP + dCDP (R01665, EC 2.7.4.25). Catalysed by CMP/dCMP kinase: cmk.
L-Alanine <=> D-Alanine (R00401, EC 5.1.1.1). Catalysed by alanine racemase: alr (RHM62_14415).
Formate <=> CO2. Formate + NAD+ <=> H+ + CO2 + NADH (R00519, EC 1.17.1.9). Catalysed by formate dehydrogenase major subunit: RHM62_06520, fdnG (RHM62_08960), fdhF (RHM62_16135); formate dehydrogenase iron-sulfur subunit: fdh3B (RHM62_06525), fdxH (RHM62_08955); formate dehydrogenase subunit gamma: RHM62_06535, RHM62_08950; formate dehydrogenase beta subunit: RHM62_16140.
4-Guanidinobutanamide <=> 4-Guanidinobutanoate. 4-Guanidinobutanamide + H2O <=> 4-Guanidinobutanoate + Ammonia (R03180, EC 3.5.1.4). Catalysed by amidase: RHM62_04690, RHM62_04805, RHM62_18355.
D-Arginine <=> 5-Guanidino-2-oxopentanoate. D-Arginine + 2-Oxo acid <=> 5-Guanidino-2-oxopentanoate + D-Amino acid (R02924, EC 2.6.1.21). Catalysed by D-alanine transaminase: RHM62_02840.
Indole <=> L-Tryptophan. L-Serine + Indole <=> L-Tryptophan + H2O (R00674, EC 4.2.1.20). Catalysed by tryptophan synthase alpha chain: trpA; tryptophan synthase beta chain: trpB.
Pyridoxal phosphate <=> Pyridoxamine phosphate. Pyridoxamine phosphate + H2O + Oxygen <=> Pyridoxal phosphate + Ammonia + Hydrogen peroxide (R00277, EC 1.4.3.5). Catalysed by pyridoxamine 5'-phosphate oxidase: RHM62_12780, pdxH.
Thymine <=> Thymidine. Thymidine + Orthophosphate <=> Thymine + 2-Deoxy-D-ribose 1-phosphate (R01570, EC 2.4.2.2). Catalysed by purine/pyrimidine-nucleoside phosphorylase: RHM62_17050.
dTTP <=> dTMP. dTTP + H2O <=> dTMP + Diphosphate (R11323, EC 3.6.1.-). Catalysed by nucleoside triphosphate pyrophosphatase: RHM62_05685.
dTMP <=> Thymine. dTMP + H2O <=> Thymine + 2-Deoxy-D-ribose 1-phosphate (R12956, EC 3.2.2.10). Catalysed by pyrimidine/purine-5'-nucleotide nucleosidase: ppnN.
Thymidine <=> dTMP. dTMP + H2O <=> Thymidine + Orthophosphate (R01569, EC 3.1.3.5). Catalysed by 5'-nucleotidase: RHM62_17870; 5'/3'-nucleotidase: surE.
7,8-Diaminononanoate <=> 8-Amino-7-(carboxyamino)nonanoate. 7,8-Diaminononanoate + CO2 <=> 8-Amino-7-(carboxyamino)nonanoate (R12933, EC 6.3.3.3). Catalysed by dethiobiotin synthetase: bioD.
Pimeloyl-CoA <=> 6-Carboxyhex-2-enoyl-CoA. Pimeloyl-CoA + NAD+ <=> 6-Carboxyhex-2-enoyl-CoA + NADH + H+ (R05311, EC 1.3.1.62). Catalysed by pimeloyl-CoA dehydrogenase large subunit: RHM62_13655, RHM62_17845; pimeloyl-CoA dehydrogenase small subunit: RHM62_13650.
3-Hydroxypimeloyl-CoA <=> 3-Oxopimeloyl-CoA. 3-Hydroxypimeloyl-CoA + NAD+ <=> 3-Oxopimeloyl-CoA + NADH + H+ (R05305, EC 1.1.1.35). Catalysed by 3-hydroxyacyl-CoA dehydrogenase: RHM62_04175, RHM62_09790, RHM62_10215.
3-Oxopimeloyl-CoA <=> Glutaryl-CoA. 3-Oxopimeloyl-CoA + CoA <=> Glutaryl-CoA + Acetyl-CoA (R05586, EC 2.3.1.16). Catalysed by acetyl-CoA acyltransferase: RHM62_10010, RHM62_04180.
Biotin <=> Biotinyl-5'-AMP. ATP + Biotin <=> Diphosphate + Biotinyl-5'-AMP (R01074, EC 6.3.4.15). Catalysed by BirA family transcriptional regulator, biotin operon repressor / biotin---[acetyl-CoA-carboxylase] ligase: RHM62_02115.
Biotinyl-5'-AMP <=> Holo-[carboxylase]. Biotinyl-5'-AMP + Apo-[carboxylase] <=> AMP + Holo-[carboxylase] (R05145, EC 6.3.4.15). Catalysed by BirA family transcriptional regulator, biotin operon repressor / biotin---[acetyl-CoA-carboxylase] ligase: RHM62_02115.
Urea <=> Urea-1-carboxylate. ATP + Urea + HCO3- <=> ADP + Orthophosphate + Urea-1-carboxylate (R00774, EC 6.3.4.6). Catalysed by urea/guanidine carboxylase: uca (RHM62_16980).
Urea-1-carboxylate <=> CO2. Urea-1-carboxylate + H2O <=> 2 CO2 + 2 Ammonia (R00005, EC 3.5.1.54). Catalysed by allophanate hydrolase: atzF (RHM62_16970).
Urea <=> HCO3-. Urea + 2 H2O <=> HCO3- + 2 Ammonia (R13420, EC 3.5.1.5). Catalysed by urease subunit alpha: ureC (RHM62_06865); urease subunit beta: RHM62_06870; urease subunit gamma: RHM62_06875.
HCO3- <=> CO2. HCO3- + H+ <=> CO2 + H2O (R10092, EC 4.2.1.1). Catalysed by carbonic anhydrase: can (RHM62_18095); carbonic anhydrase: RHM62_16695; carbonic anhydrase: RHM62_12050.
Maltose <=> D-Glucose. Maltose + H2O <=> 2 D-Glucose (R00028, EC 3.2.1.20). Catalysed by alpha-glucosidase: RHM62_01195.
Tetrahydrobiopterin <=> 4a-Hydroxytetrahydrobiopterin. L-Phenylalanine + Tetrahydrobiopterin + Oxygen <=> L-Tyrosine + 4a-Hydroxytetrahydrobiopterin (R07211, EC 1.14.16.1). Catalysed by phenylalanine-4-hydroxylase: phhA.
4a-Hydroxytetrahydrobiopterin <=> Dihydrobiopterin. 4a-Hydroxytetrahydrobiopterin <=> Dihydrobiopterin + H2O (R04734, EC 4.2.1.96). Catalysed by 4a-hydroxytetrahydrobiopterin dehydratase: RHM62_17030.
Tetrahydrobiopterin <=> 7,8-Dihydrobiopterin. Tetrahydrobiopterin + NADP+ <=> 7,8-Dihydrobiopterin + NADPH + H+ (R11765, EC 1.5.1.3). Catalysed by dihydrofolate reductase: RHM62_07235.
O-Acetyl-L-serine <=> S-Sulfo-L-cysteine. O-Acetyl-L-serine + Thiosulfate <=> S-Sulfo-L-cysteine + Acetate (R03132, EC 2.5.1.144). Catalysed by S-sulfo-L-cysteine synthase (O-acetyl-L-serine-dependent): cysM (RHM62_17540).
(S)-3-Sulfolactate <=> 3-Sulfopyruvate. (S)-3-Sulfolactate + NAD+ <=> 3-Sulfopyruvate + NADH + H+ (R05693, EC 1.1.1.310). Catalysed by (S)-sulfolactate dehydrogenase: RHM62_14995.
(2R)-3-Sulfolactate <=> 3-Sulfopyruvate. (2R)-3-Sulfolactate + NADP+ <=> 3-Sulfopyruvate + NADPH + H+ (R07137, EC 1.1.1.338). Catalysed by (2R)-3-sulfolactate dehydrogenase (NADP+): RHM62_14990.
(2R)-3-Sulfolactate <=> Pyruvate. (2R)-3-Sulfolactate <=> Pyruvate + HSO3- (R07633, EC 4.4.1.24). Catalysed by (2R)-sulfolactate sulfo-lyase subunit alpha: RHM62_15005; (2R)-sulfolactate sulfo-lyase subunit beta: RHM62_15000.
Ectoine <=> 5-Hydroxyectoine. Ectoine + 2-Oxoglutarate + Oxygen <=> 5-Hydroxyectoine + Succinate + CO2 (R08050, EC 1.14.11.55). Catalysed by ectoine hydroxylase: thpD (RHM62_03820).
Reduced FMN <=> Dimethylbenzimidazole. Reduced FMN + Oxygen <=> Dimethylbenzimidazole + D-Erythrose 4-phosphate + H2O (R09083, EC 1.13.11.79). Catalysed by 5,6-dimethylbenzimidazole synthase: bluB (RHM62_08850).
Reduced FMN <=> Prenylated FMNH2. Dimethylallyl phosphate + Reduced FMN <=> Prenylated FMNH2 + Orthophosphate (R11225, EC 2.5.1.129). Catalysed by flavin prenyltransferase: RHM62_00175.
Formaldehyde <=> S-(Hydroxymethyl)glutathione. Glutathione + Formaldehyde <=> S-(Hydroxymethyl)glutathione (R06982, EC 4.4.1.22). Catalysed by S-(hydroxymethyl)glutathione synthase: gfa (RHM62_11745), gfa (RHM62_12630).
S-(Hydroxymethyl)glutathione <=> S-Formylglutathione. S-(Hydroxymethyl)glutathione + NAD+ <=> S-Formylglutathione + NADH + H+ (R06983, EC 1.1.1.284). Catalysed by S-(hydroxymethyl)glutathione dehydrogenase / alcohol dehydrogenase: RHM62_01500, RHM62_12625.
S-Formylglutathione <=> Formate. S-Formylglutathione + H2O <=> Formate + Glutathione (R00527, EC 3.1.2.12). Catalysed by S-formylglutathione hydrolase: fghA (RHM62_01505).
Molybdoenzyme molybdenum cofactor <=> Guanylyl molybdenum cofactor. Molybdoenzyme molybdenum cofactor + GTP <=> Guanylyl molybdenum cofactor + Diphosphate (R11581, EC 2.7.7.77). Catalysed by molybdenum cofactor guanylyltransferase: mobA (RHM62_08530).
Molybdoenzyme molybdenum cofactor <=> Cytidylyl molybdenum cofactor. Molybdoenzyme molybdenum cofactor + CTP <=> Cytidylyl molybdenum cofactor + Diphosphate (R11582, EC 2.7.7.76). Catalysed by molybdenum cofactor cytidylyltransferase: RHM62_00085.
5-Oxoproline <=> L-Glutamate. ATP + 5-Oxoproline + 2 H2O <=> ADP + Orthophosphate + L-Glutamate (R00251, EC 3.5.2.9). Catalysed by 5-oxoprolinase (ATP-hydrolysing): RHM62_09070.
Propanoate <=> Propanoyl-CoA. ATP + Propanoate + CoA <=> AMP + Diphosphate + Propanoyl-CoA (R00925, EC 6.2.1.1). Catalysed by acetyl-CoA synthetase: acs, RHM62_12045.
myo-Inositol 4-phosphate <=> myo-Inositol. myo-Inositol 4-phosphate + H2O <=> myo-Inositol + Orthophosphate (R01186, EC 3.1.3.25). Catalysed by myo-inositol-1(or 4)-monophosphatase: RHM62_11885.

This pathway is Metabolic pathways - Actimicrobium sp. CCC2.4.
KEGG pathway actb01100
